iJN746 (SBRG/bigg_models): Phenylalanine Tyrosine Tryptophan Biosynthesis
Organism: Pseudomonas putida KT2440
20 reactions and 24 genes.

1. 3-deoxy-D-arabino-heptulosonate 7-phosphate synthetase (DDPA), EC 2.5.1.54
   D-Erythrose 4-phosphate + H2O + Phosphoenolpyruvate -> 2-Dehydro-3-deoxy-D-arabino-heptonate 7-phosphate + Phosphate  (cytosol)
   Genes: (PP_3080) or (PP_2324)

2. 3-dehydroquinate synthase (DHQS), EC 4.2.3.4
   2-Dehydro-3-deoxy-D-arabino-heptonate 7-phosphate -> Phosphate + 3-Dehydroquinate  (cytosol)
   Genes: PP_5078

3. DHQD
   3-Dehydroquinate <-> H2O + 3-Dehydroshikimate  (cytosol)
   Genes: (PP_0560) or (PP_2407) or (PP_3003)

4. Shikimate dehydrogenase (SHK3Dr), EC 1.1.1.25, 1.1.1.282
   Nicotinamide adenine dinucleotide phosphate - reduced + H+ + 3-Dehydroshikimate <-> Nicotinamide adenine dinucleotide phosphate + Shikimate  (cytosol)
   Genes: (PP_3002) or (PP_0074)

5. Shikimate kinase (SHKK), EC 2.7.1.71
   Shikimate + ATP -> H+ + ADP + Shikimate 5-phosphate  (cytosol)
   Genes: PP_5079

6. 3-phosphoshikimate 1-carboxyvinyltransferase (PSCVT), EC 2.5.1.19
   Shikimate 5-phosphate + Phosphoenolpyruvate <-> Phosphate + 5-O-(1-Carboxyvinyl)-3-phosphoshikimate  (cytosol)
   Genes: PP_1770

7. Chorismate synthase (CHORS), EC 4.2.3.5
   5-O-(1-Carboxyvinyl)-3-phosphoshikimate -> chorismate + Phosphate  (cytosol)
   Genes: PP_1830

8. Anthranilate synthase (ANS), EC 4.1.3.27
   chorismate + L-Glutamine -> Pyruvate + H+ + L-Glutamate + Anthranilate  (cytosol)
   Genes: PP_0420 and PP_0417

9. Anthranilate phosphoribosyltransferase (ANPRT), EC 2.4.2.18
   5-Phospho-alpha-D-ribose 1-diphosphate + Anthranilate -> Diphosphate + N-(5-Phospho-D-ribosyl)anthranilate  (cytosol)
   Genes: PP_0421

10. Phosphoribosylanthranilate isomerase (PRAI), EC 5.3.1.24
   N-(5-Phospho-D-ribosyl)anthranilate <-> 1-(2-Carboxyphenylamino)-1-deoxy-D-ribulose 5-phosphate  (cytosol)
   Genes: PP_1995

11. Indole-3-glycerol-phosphate synthase (IGPS), EC 4.1.1.48
   1-(2-Carboxyphenylamino)-1-deoxy-D-ribulose 5-phosphate + H+ -> H2O + CO2 + C'-(3-Indolyl)-glycerol 3-phosphate  (cytosol)
   Genes: PP_0422

12. TRPS1r
   C'-(3-Indolyl)-glycerol 3-phosphate + L-Serine <-> Glyceraldehyde 3-phosphate + H2O + L-Tryptophan  (cytosol)
   Genes: (PP_0083) and (PP_0082)

13. TRPS3r
   C'-(3-Indolyl)-glycerol 3-phosphate <-> Glyceraldehyde 3-phosphate + Indole  (cytosol)
   Genes: PP_0082

14. Tryptophan synthase (indole) (TRPS2), EC 4.2.1.122, 4.2.1.20
   Indole + L-Serine -> H2O + L-Tryptophan  (cytosol)
   Genes: PP_0083

15. Phenylalanine transaminase (PHETA1), EC 2.6.1.1, 2.6.1.5, 2.6.1.57
   L-Phenylalanine + 2-Oxoglutarate <-> L-Glutamate + Phenylpyruvate  (cytosol)
   Genes: (PP_1972) or (PP_3590)

16. Chorismate mutase (CHORM), EC 5.4.99.5
   chorismate -> Prephenate  (cytosol)
   Genes: PP_1769

17. Prephenate dehydrogenase (PPND), EC 1.3.1.12
   Prephenate + Nicotinamide adenine dinucleotide -> 3-(4-Hydroxyphenyl)pyruvate + CO2 + Nicotinamide adenine dinucleotide - reduced  (cytosol)
   Genes: PP_1770

18. Prephenate dehydratase (PPNDH), EC 4.2.1.51, 4.2.1.91
   Prephenate + H+ -> H2O + CO2 + Phenylpyruvate  (cytosol)
   Genes: PP_1769

19. Phenylalanyl-tRNA synthetase (PHETRS), EC 6.1.1.20
   L-Phenylalanine + ATP + tRNA(Phe) -> L-Phenylalanyl-tRNA(Phe) + AMP + Diphosphate  (cytosol)
   Genes: PP_2469 and PP_2470

20. Tyrosyl-tRNA synthetase (TYRTRS), EC 6.1.1.1
   L-Tyrosine + ATP + tRNA(Tyr) -> L-Tyrosyl-tRNA(Tyr) + AMP + Diphosphate  (cytosol)
   Genes: PP_0436

Genes: PP_0421, PP_0420, PP_0417, PP_1769, PP_1830, PP_3080, PP_2324, PP_0560, PP_2407, PP_3003, PP_5078, PP_0422, PP_1972, PP_3590, PP_2469, PP_2470, PP_1770, PP_1995, PP_3002, PP_0074, PP_5079, PP_0083, PP_0082, PP_0436